A KEGG organism pathway
Organism: Streptomyces sp. HP-A2021 (Prokaryotes > Bacteria > Actinomycetota > Streptomyces)
Derived from the reference map by orthology, which does not show that the pathway is active here.
Only part of this genome's gene assignments is listed here.

## Reactions
* GTP => 2,5-Diamino-6-(5-phospho-D-ribosylamino)pyrimidin-4(3H)-one. GTP + 4 H2O <=> Formate + 2,5-Diamino-6-(5-phospho-D-ribosylamino)pyrimidin-4(3H)-one + 2 Orthophosphate (R00425, EC 3.5.4.25). Catalysed by GTP cyclohydrolase II: ribA (MQE23_07905).
* 5-Amino-6-(1-D-ribitylamino)uracil + L-3,4-Dihydroxybutan-2-one 4-phosphate => 6,7-Dimethyl-8-(D-ribityl)lumazine. 5-Amino-6-(1-D-ribitylamino)uracil + L-3,4-Dihydroxybutan-2-one 4-phosphate <=> 6,7-Dimethyl-8-(D-ribityl)lumazine + 2 H2O + Orthophosphate (R04457, EC 2.5.1.78). Catalysed by 6,7-dimethyl-8-ribityllumazine synthase: ribH (MQE23_36425).

The pathway described above: Riboflavin metabolism - Streptomyces sp. HP-A2021
KEGG pathway sthp00740
Class: Metabolism > Metabolism of cofactors and vitamins
